Pathway: RNA degradation - Streptococcus pneumoniae SPN034183 (serotype 3)
KEGG pathway spnu03018
Organism: Streptococcus pneumoniae SPN034183 (serotype 3) (Prokaryotes > Bacteria > Bacilli > Streptococcus)
Genes are placed on KEGG's reference pathway by orthology. The organism may not use every step.
Class: Genetic Information Processing > Folding, sorting and degradation

## Genes
  SPN034183_09550: Enolase [K01689; EC 4.2.1.11]
  eno (SPN034183_10330): enolase [K01689; EC 4.2.1.11]
  pnpA (SPN034183_05420): polyribonucleotide nucleotidyltransferase [K00962; EC 2.7.7.8]
  rnr (SPN034183_08750): putative exoribonuclease R [K12573; EC 3.1.13.1]
  SPN034183_13900: DEAD box helicase family protein [K05592; EC 5.6.2.7]
  SPN034183_15280: putative phosphohydrolase [K18682; EC 3.1.-.-]
  SPN034183_01720: metallo-beta-lactamase superfamily protein [K12574; EC 3.1.-.-]
  SPN034183_05620: metallo-beta-lactamase superfamily protein [K12574; EC 3.1.-.-]
  pfk (SPN034183_08040): 6-phosphofructokinase [K00850; EC 2.7.1.11]
  dnaK (SPN034183_04800): chaperone protein DnaK (heat shock protein 70) [K04043]
  groEL (SPN034183_16830): 60 kDa chaperonin [K04077; EC 5.6.1.7]
